Alternate Carbon Metabolism in Bacillus subtilis subsp. subtilis str. 168
Subsystem of gh2_transposed_filled_constrained (YahyaFarooqi/AntiGEM), a genome-scale metabolic model of Bacillus subtilis subsp. subtilis str. 168. It holds 3 reactions and 3 genes.
The model file names no subsystems; reactions are grouped by the subsystem or pathway that their identifiers have in BiGG, VMH, KEGG or MetaCyc, so a group may be only a fragment of its pathway.

1. Glycerol kinase, EC 2.7.1.30
   ATP + Glycerol -> ADP + Glycerol 3-phosphate + H+  (cytosol)
   Genes: glpK [BSU09290]

2. Phosphopentomutase, EC 5.4.2.7, 5.4.2.2
   Alpha-D-Ribose 1-phosphate <-> Alpha-D-Ribose 5-phosphate  (cytosol)
   Genes: deoB [BSU23500]

3. Phosphoglucomutase, EC 5.4.2.2, 5.4.2.8, 5.4.2.5
   D-Glucose 1-phosphate <-> D-Glucose 6-phosphate  (cytosol)
   Genes: glmM [BSU01770]

Genes: glpK, deoB, glmM